A KEGG organism pathway
Organism: Blochmannia endosymbiont of Polyrhachis (Hedomyrma) turneri 675 (Prokaryotes > Bacteria > Enterobacteria > Blochmanniella)
Derived from the reference map by orthology, which does not show that the pathway is active here.

Reactions:
  Cys-Gly => Glycine + L-Cysteine. Cys-Gly + H2O <=> L-Cysteine + Glycine (R00899, EC 3.4.11.1). Catalysed by leucyl aminopeptidase: pepA (BTURN675_035).
  R-S-Cysteinylglycine => S-Substituted L-cysteine + Glycine. R-S-Cysteinylglycine + H2O <=> S-Substituted L-cysteine + Glycine (R04951, EC 3.4.11.1). Catalysed by leucyl aminopeptidase: pepA.
  NADP+ => NADPH. Isocitrate + NADP+ <=> 2-Oxoglutarate + CO2 + NADPH + H+ (R00267, EC 1.1.1.42). Catalysed by isocitrate dehydrogenase: icd (BTURN675_294).
  NADP+ => NADPH. 6-Phospho-D-gluconate + NADP+ <=> D-Ribulose 5-phosphate + CO2 + NADPH + H+ (R01528, EC 1.1.1.44). Catalysed by 6-phosphogluconate dehydrogenase: gnd (BTURN675_464).
  NADP+ => NADPH. beta-D-Glucose 6-phosphate + NADP+ <=> D-Glucono-1,5-lactone 6-phosphate + NADPH + H+ (R02736, EC 1.1.1.363, 1.1.1.49). Catalysed by glucose-6-phosphate 1-dehydrogenase: zwf (BTURN675_443).

The pathway described above: Glutathione metabolism - Blochmannia endosymbiont of Polyrhachis (Hedomyrma) turneri 675
KEGG pathway bed00480
Class: Metabolism > Metabolism of other amino acids
